1715004.0 (lanl/friendlyNets): Arginine and proline metabolism
Organism: Clostridiales bacterium KLE1615
20 reactions and 22 genes.
The model file names no subsystems; reactions are grouped by the subsystem or pathway that their identifiers have in BiGG, VMH, KEGG or MetaCyc, so a group may be only a fragment of its pathway.

- 2-Oxoglutarate + N-Acetylornithine <=> 2-Acetamido-5-oxopentanoate + L-Glutamate in the cytosol. N2-Acetyl-L-ornithine:2-oxoglutarate aminotransferase (EC 2.6.1.11), encoded by WP_066561778.1.
- L-Glutamate + ATP => L-Glutamyl 5-phosphate + ADP in the cytosol. ATP:L-glutamate 5-phosphotransferase (EC 2.7.2.11), encoded by WP_066561452.1.
- NADPH + H+ + L-Glutamyl 5-phosphate => L-Glutamate5-semialdehyde + NADP + Phosphate in the cytosol. L-glutamate-5-semialdehyde:NADP+ 5-oxidoreductase (phosphorylating) (EC 1.2.1.41), encoded by WP_066561454.1.
- L-Glutamate5-semialdehyde => H2O + H+ + 1-Pyrroline-5-carboxylate in the cytosol. L-glutamate 5-semialdehyde dehydratase (spontaneous), no gene assigned.
- NADP + L-Proline <=> 1-Pyrroline-5-carboxylate + NADPH + 2 H+ in the cytosol. L-Proline:NADP+ 5-oxidoreductase (EC 1.5.1.2), encoded by WP_066561311.1.
- NAD + L-Proline <=> NADH + 2 H+ + 1-Pyrroline-5-carboxylate in the cytosol. L-Proline:NAD+ 5-oxidoreductase (EC 1.5.1.2), encoded by WP_066561311.1.
- Acetyl-CoA + L-Glutamate => N-Acetyl-L-glutamate + CoA + H+ in the cytosol. Acetyl-CoA:L-glutamate N-acetyltransferase (EC 2.3.1.1), encoded by WP_156500900.1 or WP_066562212.1 or WP_015564444.1 or WP_082868690.1 or WP_156501011.1 or WP_066559158.1 or WP_156500773.1.
- N-Acetylornithine + L-Glutamate <=> Ornithine + N-Acetyl-L-glutamate in the cytosol. N2-Acetyl-L-ornithine:L-glutamate N-acetyltransferase (EC 2.3.1.35), encoded by WP_156500900.1.
- Ornithine => NH3 + L-Proline in the cytosol. L-ornithine ammonia-lyase (cyclizing; L-proline-forming) (EC 4.3.1.12), encoded by WP_066560567.1.
- Ornithine + Carbamoylphosphate => Phosphate + H+ + Citrulline in the cytosol. Carbamoyl-phosphate:L-ornithine carbamoyltransferase (EC 2.1.3.3), encoded by WP_066556966.1.
- ATP + N-Acetyl-L-glutamate <=> n-acetylglutamyl-phosphate + ADP in the cytosol. ATP:N-acetyl-L-glutamate 5-phosphotransferase (EC 2.7.2.8), encoded by WP_066561776.1.
- NADPH + H+ + n-acetylglutamyl-phosphate => NADP + Phosphate + 2-Acetamido-5-oxopentanoate in the cytosol. N-acetyl-L-glutamate-5-semialdehyde:NADP+ 5-oxidoreductase (phosphrylating) (EC 1.2.1.38), encoded by WP_066557547.1.
- L-Arginine + H+ => Agmatine + CO2 in the cytosol. L-arginine carboxy-lyase (agmatine-forming) (EC 4.1.1.19), encoded by WP_066558064.1.
- H2O + Agmatine => NH3 + N-Carbamoylputrescine in the cytosol. Agmatine iminohydrolase (EC 3.5.3.12), encoded by WP_066558051.1.
- N-Carbamoylputrescine + H2O + 2 H+ => CO2 + NH3 + Putrescine in the cytosol. N-Carbamoylputrescine amidohydrolase (EC 3.5.1.53), encoded by WP_066558049.1.
- NADPH + H+ + Putrescine + L-Aspartate4-semialdehyde <=> H2O + NADP + (2S)-2-amino-5-[(3-aminopropyl)amino]pentanoate in the cytosol. carboxyspermidine:NADP+ oxidoreductase (EC 1.5.1.-, 1.5.1.43), encoded by WP_066558058.1.
- (2S)-2-amino-5-[(3-aminopropyl)amino]pentanoate + H+ => CO2 + Spermidine in the cytosol. carboxyspermidine carboxy-lyase (spermidine-forming) (EC 4.1.1.-, 4.1.1.96), encoded by WP_066558054.1.
- H2O + L-Arginine => Urea + Ornithine in the cytosol. L-Arginine amidinohydrolase (EC 3.5.3.1), encoded by WP_066561641.1.
- 4-Aminobutanal + H2O + NADP => GABA + NADPH + 2 H+ in the cytosol. 4-Aminobutyraldehyde:NAD+ oxidoreductase (EC 1.2.1.3), encoded by WP_066558217.1.
- H2O + NAD + 4-Aminobutanal => NADH + 2 H+ + GABA in the cytosol. 4-aminobutanal:NAD+ 1-oxidoreductase (EC 1.2.1.-, 1.2.1.19, 1.2.1.3), encoded by WP_066558217.1.

Genes: WP_066561452.1, WP_156500900.1, WP_066562212.1, WP_015564444.1, WP_082868690.1, WP_156501011.1, WP_066559158.1, WP_156500773.1, WP_066560567.1, WP_066561778.1, WP_066558064.1, WP_066561776.1, WP_066561641.1, WP_066561311.1, WP_066558049.1, WP_066558217.1, WP_066561454.1, WP_066557547.1, WP_066558051.1, WP_066556966.1, WP_066558054.1, WP_066558058.1